The Consensus Genome-Scale Metabolic Model of Yeast (hongzhonglu/digital_cell_course): Vitamin B6 metabolism
Organism: Saccharomyces cerevisiae S288C
8 reactions and 4 genes.

reaction | equation | compartment | EC | gene rule | PMID
4-hydroxy-L-threonine synthase | 4-(phosphonooxy)-L-threonine + H2O → 4-hydroxy-L-threonine + phosphate | cytoplasm | 4.2.3.1 | THR4 [YCR053W] | 8082795
phosphoserine transaminase | 3-phospho-hydroxypyruvate + L-glutamate → 2-oxoglutarate + 3-phospho-serine | cytoplasm | 2.6.1.52 | SER1 [YOR184W] | 8017107
pyridoxamine 5'-phosphate oxidase | H2O + oxygen + pyridoxamine 5'-phosphate → ammonium + hydrogen peroxide + pyridoxal 5'-phosphate | cytoplasm | 1.4.3.5 | PDX3 [YBR035C] | -
pyridoxine 5'-phosphate oxidase | oxygen + pyridoxine 5'-phosphate ⇌ hydrogen peroxide + pyridoxal 5'-phosphate | cytoplasm | 1.4.3.5 | PDX3 [YBR035C] | -
pyridoxine oxidase | oxygen + pyridoxine → hydrogen peroxide + pyridoxal | cytoplasm | 1.4.3.5 | PDX3 [YBR035C] | -
pyridoxal oxidase | ammonium + 2 H2O + 0.5 oxygen + pyridoxal → 2 hydrogen peroxide + pyridoxamine | cytoplasm | 1.4.3.5 | PDX3 [YBR035C] | -
threonine synthase | H2O + O-phospho-L-homoserine → L-threonine + phosphate | cytoplasm | 4.2.3.1 | THR4 [YCR053W] | 8082795
pyridoxine kinase | ATP + pyridoxine → ADP + H+ + pyridoxine 5'-phosphate | cytoplasm | 2.7.1.35 | BUD16 [YEL029C] | -